Terpenoid backbone biosynthesis in Thioalkalivibrio versutus
Subsystem of KBase model GCF_001020955.1, a genome-scale metabolic model of Thioalkalivibrio versutus. It holds 12 reactions and 9 genes.
The model file names no subsystems; reactions are grouped by the subsystem or pathway that their identifiers have in BiGG, VMH, KEGG or MetaCyc, so a group may be only a fragment of its pathway.

reaction | equation | compartment | EC | gene rule | PMID
dimethyallyl diphosphate:NADP+ oxidoreductase | NADPH + H+ + 1-Hydroxy-2-methyl-2-butenyl 4-diphosphate => H2O + NADP + DMAPP | cytosol | 1.17.1.2 | TVD_RS00555 | -
Dimethylallyl-diphosphate:isopentenyl-diphosphate | Isopentenyldiphosphate + DMAPP => PPi + H+ + Geranyldiphosphate | cytosol | 2.5.1.1 | TVD_RS11835 and TVD_RS03150 | -
Geranyl-diphosphate:isopentenyl-diphosphate geranyltrans-transferase | Isopentenyldiphosphate + Geranyldiphosphate => PPi + H+ + Farnesyldiphosphate | cytosol | 2.5.1.10 | TVD_RS11835 and TVD_RS03150 | -
trans,trans-Farnesyl-diphosphate:isopentenyl-diphosphate farnesyltranstransferase | Isopentenyldiphosphate + Farnesyldiphosphate => PPi + H+ + Geranylgeranyl diphosphate | cytosol | 2.5.1.29 | TVD_RS03150 or TVD_RS12655 | -
Undecaprenyl diphosphate synthase | 8 Isopentenyldiphosphate + Farnesyldiphosphate <=> 8 PPi + 8 H+ + Bactoprenyl diphosphate | cytosol | 2.5.1.31 | TVD_RS07265 | -
1-Deoxy-D-xylulose-5-phosphate isomeroreductase | NADP + 2-C-methyl-D-erythritol4-phosphate <=> NADPH + H+ + 1-deoxy-D-xylulose5-phosphate | cytosol | 1.1.1.267 | TVD_RS07255 | -
1-hydroxy-2-methyl-2-(E)-butenyl 4-diphosphate reductase (dmpp) | NADH + H+ + 1-Hydroxy-2-methyl-2-butenyl 4-diphosphate => H2O + NAD + DMAPP | cytosol | 1.17.1.2 | TVD_RS00555 | -
isopentenyl-diphosphate:NAD+ oxidoreductase | NADH + H+ + 1-Hydroxy-2-methyl-2-butenyl 4-diphosphate => H2O + NAD + Isopentenyldiphosphate | cytosol | 1.17.1.2 | TVD_RS00555 | -
CTP: 2-C-Methyl-D-erythritol 4-phosphate cytidylyltransferase | CTP + 2-C-methyl-D-erythritol4-phosphate <=> PPi + 4--cytidine5-diphospho-2-C-methyl-D-erythritol | cytosol | 2.7.7.60 | TVD_RS07140 | -
ATP:4-(Cytidine 5'-diphospho)-2-C-methyl-D-erythritol 2-phosphotransferase | ATP + 4--cytidine5-diphospho-2-C-methyl-D-erythritol <=> ADP + H+ + 2-phospho-4--cytidine5-diphospho-2-C-methyl-D-erythritol | cytosol | 2.7.1.148 | TVD_RS12090 | -
2-Phospho-4-(cytidine 5'-diphospho)-2-C-methyl-D-erythritol CMP-lyase (cyclizing) | 2-phospho-4--cytidine5-diphospho-2-C-methyl-D-erythritol <=> CMP + 2-C-methyl-D-erythritol2-4-cyclodiphosphate | cytosol | 4.6.1.12 | TVD_RS07135 | -
isopentenyl-diphosphate:NAD(P)+ oxidoreductase | NADPH + H+ + 1-Hydroxy-2-methyl-2-butenyl 4-diphosphate => H2O + NADP + Isopentenyldiphosphate | cytosol | 1.17.1.2 | TVD_RS00555 | -